Biosynthesis of cofactors - Bradyrhizobium brasilense 5G1B (part 2 of 2)
KEGG pathway baut01240
Organism: Bradyrhizobium brasilense 5G1B (Prokaryotes > Bacteria > Alphaproteobacteria > Bradyrhizobium)
Genes are placed on KEGG's reference pathway by orthology. The organism may not use every step.

Heme biosynthesis, plants and bacteria, glutamate => heme (module M00121, partly present):
(10) Protoporphyrin => Heme. Protoporphyrin + Fe2+ <=> Heme + 2 H+ (R00310, EC 4.98.1.1). Catalysed by protoporphyrin/coproporphyrin ferrochelatase: hemH (QA635_37020).

Riboflavin biosynthesis, plants and bacteria, GTP => riboflavin/FMN/FAD (module M00125, partly present):
(1) GTP => 2,5-Diamino-6-(5-phospho-D-ribosylamino)pyrimidin-4(3H)-one. GTP + 4 H2O <=> Formate + 2,5-Diamino-6-(5-phospho-D-ribosylamino)pyrimidin-4(3H)-one + 2 Orthophosphate (R00425, EC 3.5.4.25). Catalysed by 3,4-dihydroxy 2-butanone 4-phosphate synthase / GTP cyclohydrolase II: ribB (QA635_30870).
(2) 2,5-Diamino-6-(5-phospho-D-ribosylamino)pyrimidin-4(3H)-one => 5-Amino-6-(5'-phosphoribosylamino)uracil. 2,5-Diamino-6-(5-phospho-D-ribosylamino)pyrimidin-4(3H)-one + H2O <=> 5-Amino-6-(5'-phosphoribosylamino)uracil + Ammonia (R03459, EC 3.5.4.26). Catalysed by diaminohydroxyphosphoribosylaminopyrimidine deaminase / 5-amino-6-(5-phosphoribosylamino)uracil reductase: ribD (QA635_20400).
(3) 5-Amino-6-(5'-phosphoribosylamino)uracil => 5-Amino-6-(5'-phospho-D-ribitylamino)uracil. 5-Amino-6-(5'-phospho-D-ribitylamino)uracil + NADP+ <=> 5-Amino-6-(5'-phosphoribosylamino)uracil + NADPH + H+ (R03458, EC 1.1.1.193). Catalysed by diaminohydroxyphosphoribosylaminopyrimidine deaminase / 5-amino-6-(5-phosphoribosylamino)uracil reductase: ribD.
(4) 5-Amino-6-(5'-phospho-D-ribitylamino)uracil => 5-Amino-6-(1-D-ribitylamino)uracil. Reaction R07280. No gene is listed for this step.
(5) New starting compound: D-Ribulose 5-phosphate => L-3,4-Dihydroxybutan-2-one 4-phosphate. D-Ribulose 5-phosphate <=> L-3,4-Dihydroxybutan-2-one 4-phosphate + Formate (R07281, EC 4.1.99.12). Catalysed by 3,4-dihydroxy 2-butanone 4-phosphate synthase / GTP cyclohydrolase II: ribB.
(6) 5-Amino-6-(1-D-ribitylamino)uracil + L-3,4-Dihydroxybutan-2-one 4-phosphate => 6,7-Dimethyl-8-(D-ribityl)lumazine. 5-Amino-6-(1-D-ribitylamino)uracil + L-3,4-Dihydroxybutan-2-one 4-phosphate <=> 6,7-Dimethyl-8-(D-ribityl)lumazine + 2 H2O + Orthophosphate (R04457, EC 2.5.1.78). Catalysed by 6,7-dimethyl-8-ribityllumazine synthase: ribH (QA635_20410), QA635_35790.
(7) 6,7-Dimethyl-8-(D-ribityl)lumazine => Riboflavin. 2 6,7-Dimethyl-8-(D-ribityl)lumazine <=> Riboflavin + 5-Amino-6-(1-D-ribitylamino)uracil (R00066, EC 2.5.1.9). Catalysed by riboflavin synthase: QA635_20405.
(8) Riboflavin => FMN. ATP + Riboflavin <=> ADP + FMN (R00549, EC 2.7.1.26). Catalysed by riboflavin kinase / FMN adenylyltransferase: QA635_26005, QA635_35920.
(9) FMN => FAD. ATP + FMN <=> Diphosphate + FAD (R00161, EC 2.7.7.2). Catalysed by riboflavin kinase / FMN adenylyltransferase: QA635_26005, QA635_35920.

De novo pyrimidine biosynthesis, glutamine (+ PRPP) => UMP (module M00051, partly present):
(1) L-Glutamine => Carbamoyl phosphate. 2 ATP + L-Glutamine + HCO3- + H2O <=> 2 ADP + Orthophosphate + L-Glutamate + Carbamoyl phosphate (R00575, EC 6.3.5.5). Catalysed by carbamoyl-phosphate synthase large subunit: QA635_15555, carB (QA635_35685); carbamoyl-phosphate synthase small subunit: carA (QA635_35645).
(2) Carbamoyl phosphate => N-Carbamoyl-L-aspartate. Carbamoyl phosphate + L-Aspartate <=> Orthophosphate + N-Carbamoyl-L-aspartate (R01397, EC 2.1.3.2). Catalysed by aspartate carbamoyltransferase catalytic subunit: QA635_20010.
(3) N-Carbamoyl-L-aspartate => (S)-Dihydroorotate. (S)-Dihydroorotate + H2O <=> N-Carbamoyl-L-aspartate (R01993, EC 3.5.2.3). Catalysed by dihydroorotase: QA635_13035, QA635_17630, QA635_20005, QA635_30890.
(4) (S)-Dihydroorotate => Orotate. (S)-Dihydroorotate + Quinone <=> Orotate + Hydroquinone (R01868, EC 1.3.5.2). Catalysed by dihydroorotate dehydrogenase: QA635_38685.
(5) Orotate + 5-Phospho-alpha-D-ribose 1-diphosphate => Orotidine 5'-phosphate. Orotidine 5'-phosphate + Diphosphate <=> Orotate + 5-Phospho-alpha-D-ribose 1-diphosphate (R01870, EC 2.4.2.10). Catalysed by orotate phosphoribosyltransferase: pyrE (QA635_04635).
(6) Orotidine 5'-phosphate => UMP. Orotidine 5'-phosphate <=> UMP + CO2 (R00965, EC 4.1.1.23). Catalysed by orotidine-5'-phosphate decarboxylase: pyrF (QA635_00835).

Pimeloyl-ACP biosynthesis, BioC-BioH pathway, malonyl-ACP => pimeloyl-ACP (module M00572, partly present):
(1) Malonyl-[acyl-carrier protein] => Malonyl-[acp] methyl ester. Reaction R09543. No gene is listed for this step.
(2) Malonyl-[acp] methyl ester => 3-Ketoglutaryl-[acp] methyl ester. Malonyl-[acp] methyl ester + Malonyl-[acyl-carrier protein] <=> 3-Ketoglutaryl-[acp] methyl ester + CO2 + Acyl-carrier protein (R10115, EC 2.3.1.179, 2.3.1.41). Catalysed by 3-oxoacyl-[acyl-carrier-protein] synthase I: fabB (QA635_00295); 3-oxoacyl-[acyl-carrier-protein] synthase II: fabF (QA635_10925), fabF (QA635_24420), QA635_25625, QA635_25630.
(3) 3-Ketoglutaryl-[acp] methyl ester => 3-Hydroxyglutaryl-[acp] methyl ester. 3-Ketoglutaryl-[acp] methyl ester + NADPH + H+ <=> 3-Hydroxyglutaryl-[acp] methyl ester + NADP+ (R10116, EC 1.1.1.100). Catalysed by 3-oxoacyl-[acyl-carrier protein] reductase: QA635_06145, fabG (QA635_24430), QA635_25720, QA635_26690, QA635_29960, QA635_30100, QA635_37475, QA635_37820, QA635_37825.
(4) 3-Hydroxyglutaryl-[acp] methyl ester => Enoylglutaryl-[acp] methyl ester. 3-Hydroxyglutaryl-[acp] methyl ester <=> Enoylglutaryl-[acp] methyl ester + H2O (R10117, EC 4.2.1.59). Catalysed by 3-hydroxyacyl-[acyl-carrier-protein] dehydratase: fabZ (QA635_21180), QA635_25620.
(5) Enoylglutaryl-[acp] methyl ester => Glutaryl-[acp] methyl ester. Reaction R10118. No gene is listed for this step.
(6) Glutaryl-[acp] methyl ester => 3-Ketopimeloyl-[acp] methyl ester. Glutaryl-[acp] methyl ester + Malonyl-[acyl-carrier protein] <=> 3-Ketopimeloyl-[acp] methyl ester + CO2 + Acyl-carrier protein (R10119, EC 2.3.1.179, 2.3.1.41). Catalysed by 3-oxoacyl-[acyl-carrier-protein] synthase I: fabB; 3-oxoacyl-[acyl-carrier-protein] synthase II: fabF, QA635_25625, QA635_25630.
(7) 3-Ketopimeloyl-[acp] methyl ester => 3-Hydroxypimeloyl-[acp] methyl ester. 3-Ketopimeloyl-[acp] methyl ester + NADPH + H+ <=> 3-Hydroxypimeloyl-[acp] methyl ester + NADP+ (R10120, EC 1.1.1.100). Catalysed by 3-oxoacyl-[acyl-carrier protein] reductase: QA635_06145, fabG, QA635_25720, QA635_26690, QA635_29960, QA635_30100, QA635_37475, QA635_37820, QA635_37825.
(8) 3-Hydroxypimeloyl-[acp] methyl ester => Enoylpimeloyl-[acp] methyl ester. 3-Hydroxypimeloyl-[acp] methyl ester <=> Enoylpimeloyl-[acp] methyl ester + H2O (R10121, EC 4.2.1.59). Catalysed by 3-hydroxyacyl-[acyl-carrier-protein] dehydratase: fabZ, QA635_25620.
(9) Enoylpimeloyl-[acp] methyl ester => Pimeloyl-[acyl-carrier protein] methyl ester. Reaction R10122. No gene is listed for this step.
(10) Pimeloyl-[acyl-carrier protein] methyl ester => Pimeloyl-[acyl-carrier protein]. Reaction R09725. No gene is listed for this step.

Thiamine biosynthesis, prokaryotes, AIR (+ DXP/glycine) => TMP/TPP (module M00895, partly present):
(1) Sulfur-carrier protein => Adenylyl-[sulfur-carrier protein]. Reaction R07459. No gene is listed for this step.
(2) Adenylyl-[sulfur-carrier protein] => Thiocarboxy-[sulfur-carrier protein]. Reaction R07461. No gene is listed for this step.
(3) New starting compound: Glycine => Iminoglycine. Glycine + Oxygen <=> Iminoglycine + Hydrogen peroxide (R07463, EC 1.4.3.19). Catalysed by glycine oxidase: QA635_13140.
(4) 1-Deoxy-D-xylulose 5-phosphate + Iminoglycine + Thiocarboxy-[sulfur-carrier protein] => 2-[(2R,5Z)-2-Carboxy-4-methylthiazol-5(2H)-ylidene]ethyl phosphate. 1-Deoxy-D-xylulose 5-phosphate + Iminoglycine + Thiocarboxy-[sulfur-carrier protein] <=> 2-[(2R,5Z)-2-Carboxy-4-methylthiazol-5(2H)-ylidene]ethyl phosphate + Sulfur-carrier protein + 2 H2O (R10247, EC 2.8.1.10). Catalysed by thiazole synthase: QA635_13130.
(5) 2-[(2R,5Z)-2-Carboxy-4-methylthiazol-5(2H)-ylidene]ethyl phosphate => 2-(2-Carboxy-4-methylthiazol-5-yl)ethyl phosphate. Reaction R09977. No gene is listed for this step.
(6) New starting compound: Aminoimidazole ribotide => 4-Amino-2-methyl-5-(phosphooxymethyl)pyrimidine. Aminoimidazole ribotide + S-Adenosyl-L-methionine <=> 4-Amino-2-methyl-5-(phosphooxymethyl)pyrimidine + 5'-Deoxyadenosine + L-Methionine + Formate + CO (R03472, EC 4.1.99.17). Catalysed by phosphomethylpyrimidine synthase: thiC (QA635_13120).
(7) 4-Amino-2-methyl-5-(phosphooxymethyl)pyrimidine => 4-Amino-5-hydroxymethyl-2-methylpyrimidine diphosphate. ATP + 4-Amino-2-methyl-5-(phosphooxymethyl)pyrimidine <=> ADP + 4-Amino-5-hydroxymethyl-2-methylpyrimidine diphosphate (R04509, EC 2.7.4.7). Catalysed by hydroxymethylpyrimidine/phosphomethylpyrimidine kinase: thiD (QA635_15950).
(8) 4-Amino-5-hydroxymethyl-2-methylpyrimidine diphosphate + 2-(2-Carboxy-4-methylthiazol-5-yl)ethyl phosphate => Thiamin monophosphate. 4-Amino-5-hydroxymethyl-2-methylpyrimidine diphosphate + 2-(2-Carboxy-4-methylthiazol-5-yl)ethyl phosphate <=> Thiamin monophosphate + Diphosphate + CO2 (R10712, EC 2.5.1.3). Catalysed by thiamine-phosphate pyrophosphorylase: QA635_13125, QA635_37400.
(9) Thiamin monophosphate => Thiamin diphosphate. ATP + Thiamin monophosphate <=> ADP + Thiamin diphosphate (R00617, EC 2.7.4.16). Catalysed by thiamine-monophosphate kinase: thiL (QA635_20420).

Ubiquinone biosynthesis, prokaryotes, chorismate (+ polyprenyl-PP) => ubiquinol (module M00117, partly present):
(1) Chorismate <=> 4-Hydroxybenzoate. Reaction R01302. No gene is listed for this step.
(2) 4-Hydroxybenzoate + all-trans-Polyprenyl diphosphate => 4-Hydroxy-3-polyprenylbenzoate. all-trans-Polyprenyl diphosphate + 4-Hydroxybenzoate <=> 4-Hydroxy-3-polyprenylbenzoate + Diphosphate (R05000, EC 2.5.1.39). Catalysed by 4-hydroxybenzoate polyprenyltransferase: ubiA (QA635_36090).
(3) 4-Hydroxy-3-polyprenylbenzoate => 2-Polyprenylphenol. Reaction R04985. No gene is listed for this step.
(4) 2-Polyprenylphenol => 2-Polyprenyl-6-hydroxyphenol. Reaction R08768. No gene is listed for this step.
(5) 2-Polyprenyl-6-hydroxyphenol => 2-Polyprenyl-6-methoxyphenol. 2-Polyprenyl-6-hydroxyphenol + S-Adenosyl-L-methionine <=> 2-Polyprenyl-6-methoxyphenol + S-Adenosyl-L-homocysteine (R08769, EC 2.1.1.222). Catalysed by 2-polyprenyl-6-hydroxyphenyl methylase / 3-demethylubiquinone-9 3-methyltransferase: ubiG (QA635_40765).
(6) 2-Polyprenyl-6-methoxyphenol => 2-Methoxy-6-all-trans-polyprenyl-1,4-benzoquinol. 2-Polyprenyl-6-methoxyphenol + Oxygen <=> 2-Methoxy-6-all-trans-polyprenyl-1,4-benzoquinol + H2O (R12658, EC 1.14.13.-). Catalysed by 2-octaprenyl-6-methoxyphenol hydroxylase: QA635_01280, QA635_22375.
(7) 2-Methoxy-6-all-trans-polyprenyl-1,4-benzoquinol => 5-Methoxy-2-methyl-3-(all-trans-polyprenyl)benzene-1,4-diol. S-Adenosyl-L-methionine + 2-Methoxy-6-all-trans-polyprenyl-1,4-benzoquinol <=> S-Adenosyl-L-homocysteine + 5-Methoxy-2-methyl-3-(all-trans-polyprenyl)benzene-1,4-diol (R09737, EC 2.1.1.201). Catalysed by demethylmenaquinone methyltransferase / 2-methoxy-6-polyprenyl-1,4-benzoquinol methylase: ubiE (QA635_00355).
(8) 5-Methoxy-2-methyl-3-(all-trans-polyprenyl)benzene-1,4-diol => 3-Demethylubiquinol. Reaction R12067. No gene is listed for this step.
(9) 3-Demethylubiquinol => Ubiquinol. S-Adenosyl-L-methionine + 3-Demethylubiquinol <=> S-Adenosyl-L-homocysteine + Ubiquinol (R12657, EC 2.1.1.64). Catalysed by 2-polyprenyl-6-hydroxyphenyl methylase / 3-demethylubiquinone-9 3-methyltransferase: ubiG.

Pyridoxal phosphate biosynthesis, erythrose-4P => pyridoxal-P (module M00124, partly present):
(1) D-Erythrose 4-phosphate <=> 4-Phospho-D-erythronate. Reaction R01825. No gene is listed for this step.
(2) 4-Phospho-D-erythronate <=> 2-Oxo-3-hydroxy-4-phosphobutanoate. Reaction R04210. No gene is listed for this step.
(3) 2-Oxo-3-hydroxy-4-phosphobutanoate <=> O-Phospho-4-hydroxy-L-threonine. O-Phospho-4-hydroxy-L-threonine + 2-Oxoglutarate <=> 2-Oxo-3-hydroxy-4-phosphobutanoate + L-Glutamate (R05085, EC 2.6.1.52). Catalysed by phosphoserine aminotransferase: QA635_07060.
(4) O-Phospho-4-hydroxy-L-threonine => 2-Amino-3-oxo-4-phosphonooxybutyrate. O-Phospho-4-hydroxy-L-threonine + NAD+ <=> 2-Amino-3-oxo-4-phosphonooxybutyrate + NADH + H+ (R05681, EC 1.1.1.262). Catalysed by 4-hydroxythreonine-4-phosphate dehydrogenase: pdxA (QA635_24375).
(5) 2-Amino-3-oxo-4-phosphonooxybutyrate => 3-Amino-2-oxopropyl phosphate. 2-Amino-3-oxo-4-phosphonooxybutyrate <=> 3-Amino-2-oxopropyl phosphate + CO2 (R07406, EC 1.1.1.262). Catalysed by 4-hydroxythreonine-4-phosphate dehydrogenase: pdxA.
(6) 3-Amino-2-oxopropyl phosphate => Pyridoxine phosphate. 3-Amino-2-oxopropyl phosphate + 1-Deoxy-D-xylulose 5-phosphate <=> Pyridoxine phosphate + Orthophosphate + 2 H2O (R05838, EC 2.6.99.2). Catalysed by pyridoxine 5-phosphate synthase: QA635_20220.
(7) Pyridoxine phosphate => Pyridoxal phosphate. Pyridoxine phosphate + Oxygen <=> Hydrogen peroxide + Pyridoxal phosphate (R00278, EC 1.4.3.5). Catalysed by pyridoxamine 5'-phosphate oxidase: pdxH (QA635_30820).

C1-unit interconversion, prokaryotes (module M00140, partly present):
(1) Tetrahydrofolate => 5,10-Methylenetetrahydrofolate. 5,10-Methylenetetrahydrofolate + Glycine + H2O <=> Tetrahydrofolate + L-Serine (R00945, EC 2.1.2.1). Catalysed by glycine hydroxymethyltransferase: glyA (QA635_20390), glyA (QA635_21280).
(2) 5,10-Methylenetetrahydrofolate <=> 5,10-Methenyltetrahydrofolate. 5,10-Methylenetetrahydrofolate + NADP+ <=> 5,10-Methenyltetrahydrofolate + NADPH (R01220, EC 1.5.1.5). Catalysed by methylenetetrahydrofolate dehydrogenase (NADP+) / methenyltetrahydrofolate cyclohydrolase: folD (QA635_01585), QA635_19240.
(3) 5,10-Methenyltetrahydrofolate <=> 10-Formyltetrahydrofolate. 5,10-Methenyltetrahydrofolate + H2O <=> 10-Formyltetrahydrofolate + H+ (R01655, EC 3.5.4.9). Catalysed by methylenetetrahydrofolate dehydrogenase (NADP+) / methenyltetrahydrofolate cyclohydrolase: folD, QA635_19240.
(4) 10-Formyltetrahydrofolate => Tetrahydrofolate. Reaction R00943. No gene is listed for this step.

Further reactions:
- Demethylmenaquinol => Menaquinol. Demethylmenaquinol + S-Adenosyl-L-methionine <=> Menaquinol + S-Adenosyl-L-homocysteine (R09736, EC 2.1.1.163). Catalysed by demethylmenaquinone methyltransferase / 2-methoxy-6-polyprenyl-1,4-benzoquinol methylase: ubiE.
- Coproporphyrin III => Fe-coproporphyrin III. Fe-coproporphyrin III + 2 H+ <=> Coproporphyrin III + Fe2+ (R11329, EC 4.99.1.9). Catalysed by protoporphyrin/coproporphyrin ferrochelatase: hemH.
- Glycine => 5-Aminolevulinate. Succinyl-CoA + Glycine <=> 5-Aminolevulinate + CoA + CO2 (R00830, EC 2.3.1.37). Catalysed by 5-aminolevulinate synthase: hemA (QA635_05085).
- Sirohydrochlorin => Siroheme. Siroheme + 2 H+ <=> Fe2+ + Sirohydrochlorin (R02864, EC 4.99.1.4). Catalysed by uroporphyrin-III C-methyltransferase / precorrin-2 dehydrogenase / sirohydrochlorin ferrochelatase: cysG.
- D-Glucose 1-phosphate => UDP-glucose. UTP + D-Glucose 1-phosphate <=> Diphosphate + UDP-glucose (R00289, EC 2.7.7.9). Catalysed by UTP--glucose-1-phosphate uridylyltransferase: galU (QA635_37800).
- UDP-glucose => UDP-glucuronate. UDP-glucose + H2O + 2 NAD+ <=> UDP-glucuronate + 2 NADH + 2 H+ (R00286, EC 1.1.1.22). Catalysed by UDPglucose 6-dehydrogenase: QA635_27740.
- L-Gulonate => L-Gulono-1,4-lactone. L-Gulono-1,4-lactone + H2O <=> L-Gulonate (R02933, EC 3.1.1.17). Catalysed by gluconolactonase: QA635_09630, QA635_10215, QA635_10645, QA635_28745, QA635_29350, QA635_29435.
- Thiamin monophosphate => Thiamine. Thiamin monophosphate + H2O <=> Thiamine + Orthophosphate (R02135, EC 3.1.3.1). Catalysed by alkaline phosphatase: QA635_01770.
- 3-Aminopropanal => beta-Alanine. 3-Aminopropanal + NAD+ + H2O <=> beta-Alanine + NADH + H+ (R00904, EC 1.2.1.3). Catalysed by aldehyde dehydrogenase (NAD+): QA635_07720, QA635_29355, QA635_29425, QA635_31410, QA635_36595.
- 8-Amino-7-(carboxyamino)nonanoate => Dethiobiotin. 8-Amino-7-(carboxyamino)nonanoate + ATP <=> Dethiobiotin + ADP + Orthophosphate (R12934, EC 6.3.3.3). Catalysed by dethiobiotin synthetase: QA635_34050, bioD.
- Chorismate => 4-Amino-4-deoxychorismate. Chorismate + L-Glutamine <=> 4-Amino-4-deoxychorismate + L-Glutamate (R01716, EC 2.6.1.85). Catalysed by para-aminobenzoate synthetase component II: QA635_34070; para-aminobenzoate synthetase component I: pabB (QA635_34065).
- Phylloquinone => Phylloquinol. Phylloquinone + NADH + H+ <=> Phylloquinol + NAD+ (R03816, EC 1.6.5.2). Catalysed by NAD(P)H dehydrogenase (quinone): QA635_31265; NAD(P)H dehydrogenase (quinone): QA635_02365, wrbA (QA635_36360).
- Heme => Heme O. Heme + H2O + trans,trans-Farnesyl diphosphate <=> Heme O + Diphosphate (R07411, EC 2.5.1.141). Catalysed by heme o synthase: QA635_17935, QA635_38470.
- Heme O => Heme A. Heme O + H2O + 2 Acceptor <=> Heme A + 2 Reduced acceptor (R07412, EC 1.17.99.9). Catalysed by heme a synthase: QA635_20615.
- GTP => 7,8-Dihydroneopterin 3'-triphosphate. GTP + H2O <=> 7,8-Dihydroneopterin 3'-triphosphate + Formate (R00424, EC 3.5.4.16). Catalysed by GTP cyclohydrolase IA: folE.
- 7,8-Dihydroneopterin 3'-triphosphate => 6-Pyruvoyltetrahydropterin. 7,8-Dihydroneopterin 3'-triphosphate <=> 6-Pyruvoyltetrahydropterin + Triphosphate (R04286, EC 4.2.3.12). Catalysed by 6-pyruvoyltetrahydropterin/6-carboxytetrahydropterin synthase: QA635_10455.
- 4-Methyl-5-(2-phosphooxyethyl)thiazole + 4-Amino-5-hydroxymethyl-2-methylpyrimidine diphosphate => Thiamin monophosphate. 4-Amino-5-hydroxymethyl-2-methylpyrimidine diphosphate + 4-Methyl-5-(2-phosphooxyethyl)thiazole <=> Diphosphate + Thiamin monophosphate (R03223, EC 2.5.1.3). Catalysed by thiamine-phosphate pyrophosphorylase: QA635_13125, QA635_37400.
- Menaquinone => Menaquinol. Menaquinone + H+ + NADH <=> Menaquinol + NAD+ (R02964, EC 1.6.5.2). Catalysed by NAD(P)H dehydrogenase (quinone): QA635_31265; NAD(P)H dehydrogenase (quinone): QA635_02365, wrbA.
- NAD+ => NADP+. ATP + NAD+ <=> ADP + NADP+ (R00104, EC 2.7.1.23). Catalysed by NAD+ kinase: QA635_17895.
- 6-Hydroxymethyl-7,8-dihydropterin diphosphate => N-[(7,8-Dihydropterin-6-yl)methyl]-4-(beta-D-ribofuranosyl)aniline 5'-phosphate. 6-Hydroxymethyl-7,8-dihydropterin diphosphate + 4-(beta-D-Ribofuranosyl)aniline 5'-phosphate <=> N-[(7,8-Dihydropterin-6-yl)methyl]-4-(beta-D-ribofuranosyl)aniline 5'-phosphate + Diphosphate (R10339, EC 2.5.1.105). Catalysed by 7,8-dihydropterin-6-yl-methyl-4-(beta-D-ribofuranosyl)aminobenzene 5'-phosphate synthase: QA635_06880.
- Dihydrofolate <=> Folate. Dihydrofolate + NAD+ <=> Folate + NADH + H+ (R02235, EC 1.5.1.3). Catalysed by dihydrofolate reductase: QA635_13820.
- Folate => Tetrahydrofolate. Tetrahydrofolate + 2 NAD+ <=> Folate + 2 NADH + 2 H+ (R00937, EC 1.5.1.3). Catalysed by dihydrofolate reductase: QA635_13820.
- Tetrahydrofolate <=> THF-L-glutamate. ATP + Tetrahydrofolate + L-Glutamate <=> ADP + Orthophosphate + THF-L-glutamate (R00942, EC 6.3.2.17). Catalysed by dihydrofolate synthase / folylpolyglutamate synthase: QA635_00430.
- Folate => Tetrahydrofolate. Tetrahydrofolate + 2 NADP+ <=> Folate + 2 NADPH + 2 H+ (R00940, EC 1.5.1.3). Catalysed by dihydrofolate reductase: QA635_13820.
- Dihydrofolate <=> Folate. Dihydrofolate + NADP+ <=> Folate + NADPH + H+ (R02236, EC 1.5.1.3). Catalysed by dihydrofolate reductase: QA635_13820.
- UDP-glucuronate <=> UDP-D-galacturonate (R01385, EC 5.1.3.6). Catalysed by UDP-glucuronate 4-epimerase: QA635_27955.
- Thiamine => 5-(2-Hydroxyethyl)-4-methylthiazole + 4-Amino-5-hydroxymethyl-2-methylpyrimidine. Thiamine + H2O <=> 4-Amino-5-hydroxymethyl-2-methylpyrimidine + 5-(2-Hydroxyethyl)-4-methylthiazole + H+ (R02133, EC 3.5.99.2). Catalysed by thiaminase (transcriptional activator TenA): tenA (QA635_14230).
- 4-Amino-5-hydroxymethyl-2-methylpyrimidine => 4-Amino-2-methyl-5-(phosphooxymethyl)pyrimidine. ATP + 4-Amino-5-hydroxymethyl-2-methylpyrimidine <=> ADP + 4-Amino-2-methyl-5-(phosphooxymethyl)pyrimidine (R03471, EC 2.7.1.49). Catalysed by hydroxymethylpyrimidine/phosphomethylpyrimidine kinase: thiD.
- Enzyme N6-(dihydrolipoyl)lysine <=> Enzyme N6-(lipoyl)lysine. Enzyme N6-(dihydrolipoyl)lysine + NAD+ <=> Enzyme N6-(lipoyl)lysine + NADH + H+ (R07618, EC 1.8.1.4). Catalysed by dihydrolipoyl dehydrogenase: lpdA (QA635_02175), lpdA (QA635_21475).
- Pyridoxal <=> Pyridoxal phosphate. ATP + Pyridoxal <=> ADP + Pyridoxal phosphate (R00174, EC 2.7.1.35). Catalysed by pyridoxine kinase: pdxY (QA635_23860).
- L-Methionine => S-Adenosyl-L-methionine. Orthophosphate + Diphosphate + S-Adenosyl-L-methionine <=> ATP + L-Methionine + H2O (R00177, EC 2.5.1.6). Catalysed by S-adenosylmethionine synthetase: metK (QA635_15765).
- Nicotinamide => Nicotinate. Nicotinamide + H2O <=> Nicotinate + Ammonia (R01268, EC 3.5.1.19). Catalysed by nicotinamidase/pyrazinamidase: pncA (QA635_00870), pncA (QA635_31050).
- Nicotinate => Nicotinate D-ribonucleotide. Nicotinate D-ribonucleotide + Diphosphate + ADP + Orthophosphate <=> Nicotinate + 5-Phospho-alpha-D-ribose 1-diphosphate + ATP + H2O + H+ (R01724, EC 6.3.4.21). Catalysed by nicotinate phosphoribosyltransferase: pncB (QA635_29755).
- Cob(I)alamin => Cobamide coenzyme. ATP + Cob(I)alamin <=> Triphosphate + Cobamide coenzyme (R01492, EC 2.5.1.17). Catalysed by cob(I)alamin adenosyltransferase: QA635_05750; cob(I)alamin adenosyltransferase: cobO.
- Pyridoxine <=> Pyridoxine phosphate. ATP + Pyridoxine <=> ADP + Pyridoxine phosphate (R01909, EC 2.7.1.35). Catalysed by pyridoxine kinase: pdxY.
- 3-(4-Hydroxyphenyl)pyruvate => Homogentisate. 3-(4-Hydroxyphenyl)pyruvate + Oxygen <=> Homogentisate + CO2 (R02521, EC 1.13.11.27). Catalysed by 4-hydroxyphenylpyruvate dioxygenase: hppD (QA635_02710).
- L-Cysteine => [Enzyme]-S-sulfanylcysteine. [Enzyme]-cysteine + L-Cysteine <=> [Enzyme]-S-sulfanylcysteine + L-Alanine (R07460, EC 2.8.1.7). Catalysed by cysteine desulfurase: QA635_23415, QA635_34680.
- Reduced FMN => Dimethylbenzimidazole. Reduced FMN + Oxygen <=> Dimethylbenzimidazole + D-Erythrose 4-phosphate + H2O (R09083, EC 1.13.11.79). Catalysed by 5,6-dimethylbenzimidazole synthase: bluB (QA635_27100).
- 7,8-Dihydrobiopterin => Tetrahydrobiopterin. Tetrahydrobiopterin + NADP+ <=> 7,8-Dihydrobiopterin + NADPH + H+ (R11765, EC 1.5.1.3). Catalysed by dihydrofolate reductase: QA635_13820.
- THF-polyglutamate <=> THF-polyglutamate. ATP + THF-polyglutamate(n) + L-Glutamate <=> ADP + Orthophosphate + THF-polyglutamate(n+1) (R04241, EC 6.3.2.17). Catalysed by dihydrofolate synthase / folylpolyglutamate synthase: QA635_00430.

Modules complete in this genome:
- Tetrahydrofolate biosynthesis, GTP => THF (M00126)
- Adenine ribonucleotide biosynthesis, IMP => ADP,ATP (M00049)
- Pyrimidine ribonucleotide biosynthesis, UMP => UDP/UTP,CDP/CTP (M00052)
- NAD biosynthesis, aspartate => quinolinate => NAD (M00115)
- Glutathione biosynthesis, glutamate => glutathione (M00118)
- Pantothenate biosynthesis, valine/L-aspartate => pantothenate (M00119)
- Coenzyme A biosynthesis, pantothenate => CoA (M00120)
- Cobalamin biosynthesis, cobyrinate a,c-diamide => cobalamin (M00122)
- Biotin biosynthesis, pimeloyl-ACP/CoA => biotin (M00123)
- Lipoic acid biosynthesis, plants and bacteria, octanoyl-ACP => dihydrolipoyl-E2/H (M00881)
- Molybdenum cofactor biosynthesis, GTP => molybdenum cofactor (M00880)
- Cobalamin biosynthesis, aerobic, uroporphyrinogen III => precorrin 2 => cobyrinate a,c-diamide (M00925)
